One subsystem of AGORA2 Staphylococcus aureus subsp aureus IS 111, a genome-scale metabolic model of Staphylococcus aureus subsp aureus IS 111, version 2.01: 4 reactions and 3 genes.

- 4-Aminobutanal + H2O + NAD+ -> 4-Aminobutanoate + 2 H+ + NADH in the cytosol. Aminobutyraldehyde Dehydrogenase (EC 1.2.1.-, 1.2.1.19, 1.2.1.3), encoded by IS111_RS16230 or IS111_RS14860. Rhea 19108; KEGG R02549; MetaNetX MNXR95191.
- 4-Aminobutanal + H2O + NADP+ <-> 4-Aminobutanoate + 2 H+ + NADPH in the cytosol. 4-Aminobutyraldehyde:nad[c]+ oxidoreductase (EC 1.2.1.3), encoded by IS111_RS14860 or IS111_RS16230. MetaNetX MNXR14923.
- L-aspartate + H+ -> beta-alanine + CO2 in the cytosol. Aspartate 1-Decarboxylase (EC 4.1.1.11, 4.1.1.15), encoded by 904782.3.2458.peg. Rhea 19500; KEGG R00489; MetaNetX MNXR96077.
- beta-Aminopropion aldehyde + H2O + NAD+ -> beta-alanine + 2 H+ + NADH in the cytosol. Beta-Aminopropion Aldehyde:NAD+ Oxidoreductase, encoded by IS111_RS14860 or IS111_RS16230. MetaNetX MNXR95891.

Subsystem: Beta-alanine metabolism